A KEGG organism pathway
Organism: Lysinibacillus sp. 2017 (Prokaryotes > Bacteria > Bacilli > Lysinibacillus)
Projected from a reference pathway through KEGG orthologs, so not all of it need apply to this organism.

Reactions:
  1D-myo-Inositol 3-phosphate => myo-Inositol. 1D-myo-Inositol 3-phosphate + H2O <=> myo-Inositol + Orthophosphate (R01187, EC 3.1.3.25). Catalysed by myo-inositol-1(or 4)-monophosphatase: DCE79_03675.
  Inositol 1-phosphate => myo-Inositol. Inositol 1-phosphate + H2O <=> myo-Inositol + Orthophosphate (R01185, EC 3.1.3.25). Catalysed by myo-inositol-1(or 4)-monophosphatase: DCE79_03675.
  3-Oxopropanoate => Acetyl-CoA. 3-Oxopropanoate + CoA + NAD+ <=> Acetyl-CoA + CO2 + NADH + H+ (R00705, EC 1.2.1.18, 1.2.1.27). Catalysed by malonate-semialdehyde dehydrogenase (acetylating) / methylmalonate-semialdehyde dehydrogenase: mmsA (DCE79_15105).
  3-Oxopropanoate => Acetyl-CoA. 3-Oxopropanoate + CoA + NADP+ <=> Acetyl-CoA + CO2 + NADPH + H+ (R00706, EC 1.2.1.18). Catalysed by malonate-semialdehyde dehydrogenase (acetylating) / methylmalonate-semialdehyde dehydrogenase: mmsA.
  Glycerone phosphate => D-Glyceraldehyde 3-phosphate. D-Glyceraldehyde 3-phosphate <=> Glycerone phosphate (R01015, EC 5.3.1.1). Catalysed by triosephosphate isomerase (TIM): DCE79_15040.
  myo-Inositol 4-phosphate => myo-Inositol. myo-Inositol 4-phosphate + H2O <=> myo-Inositol + Orthophosphate (R01186, EC 3.1.3.25). Catalysed by myo-inositol-1(or 4)-monophosphatase: DCE79_03675.

This pathway is Inositol phosphate metabolism - Lysinibacillus sp. 2017.
KEGG pathway lyz00562
Class: Metabolism > Carbohydrate metabolism
